One subsystem of 1217704.0 (lanl/friendlyNets), a genome-scale metabolic model of Acinetobacter sp. NIPH 284: 10 reactions and 8 genes.
The model file names no subsystems; reactions are grouped by the subsystem or pathway that their identifiers have in BiGG, VMH, KEGG or MetaCyc, so a group may be only a fragment of its pathway.

reaction | equation | compartment | EC | gene rule | PMID
D-ribulose 5-phosphate formate-lyase (L-3,4-dihydroxybutan-2-one 4-phosphate-forming) | D-Ribulose5-phosphate => Formate + 3-4-dihydroxy-2-butanone4-phosphate + H+ | cytosol | 4.1.99.12 | ENW84563.1 or ENW84151.1 | -
5-amino-6-(D-ribitylamino)uracil butanedionetransferase | 4--1-D-Ribitylamino-5-aminouracil + 3-4-dihydroxy-2-butanone4-phosphate => 6-7-Dimethyl-8--1-D-ribityllumazine + 2 H2O + Phosphate + H+ | cytosol | 2.5.1.78 | ENW84564.1 | -
6,7-Dimethyl-8-(1-D-ribityl)lumazine:6,7-dimethyl-8-(1-D-ribityl)lumazine 2,3-butanediyltransferase | H+ + 2 6-7-Dimethyl-8--1-D-ribityllumazine => Riboflavin + 4--1-D-Ribitylamino-5-aminouracil | cytosol | 2.5.1.9 | ENW79399.1 | -
ATP:riboflavin 5'-phosphotransferase | Riboflavin + ATP => ADP + FMN + H+ | cytosol | 2.7.1.26 | ENW78884.1 | -
ATP:FMN adenylyltransferase | ATP + FMN => PPi + FAD | cytosol | 2.7.7.2 | ENW78884.1 | -
GTP 7,8-8,9-dihydrolase (diphosphate-forming) | 3 H2O + GTP => 2,5-Diamino-6-(5'-phosphoribosylamino)-4-pyrimidineone + PPi + Formate + 3 H+ | cytosol | 3.5.4.25 | ENW84953.1 or ENW78538.1 or ENW84563.1 | -
2,5-Diamino-6-hydroxy-4-(5-phosphoribosylamino)-pyrimidine 2-aminohydrolase | H2O + H+ + 2,5-Diamino-6-(5'-phosphoribosylamino)-4-pyrimidineone => 5-Amino-6--5-phosphoribosylaminouracil + NH3 | cytosol | 3.5.4.26 | ENW79402.1 | -
5-amino-6-(5-phosphoribitylamino)uracil:NADP+ 1'-oxidoreductase | 5-Amino-6--5-phosphoribitylaminouracil + NADP <=> NADPH + H+ + 5-Amino-6--5-phosphoribosylaminouracil | cytosol | 1.1.1.193 | ENW79402.1 | -
2,5-diamino-6-(5-phospho-D-ribitylamino)pyrimidin-4(3H)-one:NAD+ 1'-oxidoreductase | NADH + H+ + 2,5-Diamino-6-(5'-phosphoribosylamino)-4-pyrimidineone => NAD + 2,5-diamino-6-ribitylamino-4(3H)-pyrimidinone 5'-phosphate | cytosol | 1.1.1.302 | - | -
2,5-diamino-6-ribitylamino-4(3H)-pyrimidinone 5'-phosphate deaminase | 2,5-diamino-6-ribitylamino-4(3H)-pyrimidinone 5'-phosphate + H2O + H+ => NH3 + 5-Amino-6--5-phosphoribitylaminouracil | cytosol | 3.5.4.- | ENW79402.1 | -

Subsystem: Riboflavin metabolism